pyruvate fermentation to (R)-acetoin II in an organism or community that the file does not name
Subsystem of 378_genome (pavan-kumar-s/community_modelling), a genome-scale metabolic model of an organism or community that the file does not name. It holds 7 reactions and 1 gene.

- 2 Pyruvate + H+ → CO2 + ALCTT in the cytosol. pyruvate:pyruvate acetaldehydetransferase (decarboxylating) (EC 2.2.1.6, 4.1.3.18), encoded by NODE_1_2196092_2194413.
- ALCTT + TPP ⇌ Pyruvate + 2-Hydroxyethyl-ThPP in the cytosol. 2-Acetolactate pyruvate-lyase (carboxylating) (EC 2.2.1.6, 4.1.3.18), encoded by NODE_1_2196092_2194413.
- Pyruvate + H+ + TPP → CO2 + 2-Hydroxyethyl-ThPP in the cytosol. pyruvate:thiamin diphosphate acetaldehydetransferase (decarboxylating) (EC 2.2.1.6, 4.1.3.18), encoded by NODE_1_2196092_2194413.
- 2-Hydroxyethyl-ThPP + 2-Oxobutyrate ⇌ TPP + 2-Aceto-2-hydroxybutanoate in the cytosol. (S)-2-Aceto-2-hydroxybutanoate pyruvate-lyase (carboxylating) (EC 2.2.1.6, 4.1.3.18), encoded by NODE_1_2196092_2194413.
- TPP + (2S)-2-hydroxy-2-methyl-3-oxobutanoate ⇌ Pyruvate + 2-Hydroxyethyl-ThPP in the cytosol. (S)-2-Acetolactate pyruvate-lyase (carboxylating) (EC 2.2.1.6, 4.1.3.18), encoded by NODE_1_2196092_2194413.
- Pyruvate + H+ + 2-Oxobutyrate → CO2 + 2-Aceto-2-hydroxybutanoate in the cytosol. pyruvate:2-oxobutanoate acetaldehydetransferase (decarboxylating) (EC 2.2.1.6, 4.1.3.18), encoded by NODE_1_2196092_2194413.
- 2 Pyruvate + H+ → CO2 + (2S)-2-hydroxy-2-methyl-3-oxobutanoate in the cytosol. pyruvate:pyruvate acetaldehydetransferase (decarboxylating) (EC 2.2.1.6, 4.1.3.18), encoded by NODE_1_2196092_2194413.